Lipoic acid metabolism - Rhodococcus sp. PD04
KEGG pathway rhpd00785
Organism: Rhodococcus sp. PD04 (Prokaryotes > Bacteria > Actinomycetota > Rhodococcus)
Derived from the reference map by orthology, which does not show that the pathway is active here.
Only part of this genome's gene assignments is listed here.
Class: Metabolism > Metabolism of cofactors and vitamins

Pyruvate oxidation, pyruvate => acetyl-CoA (module M00307, complete in this genome):
1) Pyruvate + Thiamin diphosphate => 2-(alpha-Hydroxyethyl)thiamine diphosphate. Pyruvate + Thiamin diphosphate <=> 2-(alpha-Hydroxyethyl)thiamine diphosphate + CO2 (R00014, EC 1.2.4.1). Catalysed by pyruvate dehydrogenase E1 component: aceE (U9J23_14890).
2) 2-(alpha-Hydroxyethyl)thiamine diphosphate + Enzyme N6-(lipoyl)lysine <=> [Dihydrolipoyllysine-residue acetyltransferase] S-acetyldihydrolipoyllysine + Thiamin diphosphate (R03270, EC 1.2.4.1). Catalysed by pyruvate dehydrogenase E1 component: aceE.
3) [Dihydrolipoyllysine-residue acetyltransferase] S-acetyldihydrolipoyllysine => Acetyl-CoA + Enzyme N6-(dihydrolipoyl)lysine. Acetyl-CoA + Enzyme N6-(dihydrolipoyl)lysine <=> CoA + [Dihydrolipoyllysine-residue acetyltransferase] S-acetyldihydrolipoyllysine (R02569, EC 2.3.1.12). Catalysed by pyruvate dehydrogenase E2 component (dihydrolipoyllysine-residue acetyltransferase): sucB (U9J23_14725), U9J23_24890.
Alternative to steps 1-3: Pyruvate => Acetyl-CoA. Pyruvate + CoA + NAD+ <=> Acetyl-CoA + CO2 + NADH + H+ (R00209, EC 1.2.1.104). Catalysed by pyruvate dehydrogenase E1 component: aceE; dihydrolipoyl dehydrogenase: lpdA (U9J23_18535), lpdA (U9J23_24895); pyruvate dehydrogenase E2 component (dihydrolipoyllysine-residue acetyltransferase): sucB, U9J23_24890.
4) Enzyme N6-(dihydrolipoyl)lysine <=> Enzyme N6-(lipoyl)lysine. Enzyme N6-(dihydrolipoyl)lysine + NAD+ <=> Enzyme N6-(lipoyl)lysine + NADH + H+ (R07618, EC 1.8.1.4). Catalysed by dihydrolipoyl dehydrogenase: lpdA.

Lipoic acid biosynthesis, plants and bacteria, octanoyl-ACP => dihydrolipoyl-E2/H (module M00881, complete in this genome):
1) Octanoyl-[acp] => [Lipoyl-carrier protein E2]-N6-octanoyl-L-lysine. Octanoyl-[acp] + Lipoyl-carrier protein E2 <=> [Lipoyl-carrier protein E2]-N6-octanoyl-L-lysine + Acyl-carrier protein (R12427, EC 2.3.1.181). Catalysed by lipoyl(octanoyl) transferase: lipB (U9J23_14730).
2) [Lipoyl-carrier protein E2]-N6-octanoyl-L-lysine => Enzyme N6-(dihydrolipoyl)lysine. [Lipoyl-carrier protein E2]-N6-octanoyl-L-lysine + [Fe-S] cluster scaffold protein carrying a [4Fe-4S]2+ cluster + 2 S-Adenosyl-L-methionine + 2 Reduced [2Fe-2S] ferredoxin + 8 H+ <=> Enzyme N6-(dihydrolipoyl)lysine + [Fe-S] cluster scaffold protein + 2 Hydrogen sulfide + 4 Fe2+ + 2 L-Methionine + 2 5'-Deoxyadenosine + 2 Oxidized [2Fe-2S] ferredoxin (R12423, EC 2.8.1.8). Catalysed by lipoyl synthase: lipA (U9J23_14735).
3) From the substrate of step 1: Octanoyl-[acp] => [Glycine cleavage system H]-N6-octanoyl-L-lysine. Octanoyl-[acp] + Glycine cleavage system H <=> [Glycine cleavage system H]-N6-octanoyl-L-lysine + Acyl-carrier protein (R12428, EC 2.3.1.181). Catalysed by lipoyl(octanoyl) transferase: lipB.
4) [Glycine cleavage system H]-N6-octanoyl-L-lysine => Dihydrolipoylprotein. [Glycine cleavage system H]-N6-octanoyl-L-lysine + [Fe-S] cluster scaffold protein carrying a [4Fe-4S]2+ cluster + 2 S-Adenosyl-L-methionine + 2 Reduced [2Fe-2S] ferredoxin + 8 H+ <=> Dihydrolipoylprotein + [Fe-S] cluster scaffold protein + 2 Hydrogen sulfide + 4 Fe2+ + 2 L-Methionine + 2 5'-Deoxyadenosine + 2 Oxidized [2Fe-2S] ferredoxin (R12424, EC 2.8.1.8). Catalysed by lipoyl synthase: lipA.

Glycine cleavage system (module M00621, complete in this genome):
1) Glycine + Lipoylprotein <=> [Protein]-S8-aminomethyldihydrolipoyllysine + CO2 (R03425, EC 1.4.4.2). Catalysed by glycine cleavage system P protein (glycine dehydrogenase): gcvP (U9J23_13260).
2) [Protein]-S8-aminomethyldihydrolipoyllysine + Tetrahydrofolate <=> Dihydrolipoylprotein + 5,10-Methylenetetrahydrofolate + Ammonia (R04125, EC 2.1.2.10). Catalysed by glycine cleavage system T protein (aminomethyltransferase): gcvT (U9J23_14715).
3) Dihydrolipoylprotein <=> Lipoylprotein. Dihydrolipoylprotein + NAD+ <=> Lipoylprotein + NADH + H+ (R03815, EC 1.8.1.4). Catalysed by dihydrolipoyl dehydrogenase: lpdA.
4) From the substrate of step 2: Glycine + Tetrahydrofolate => Ammonia + 5,10-Methylenetetrahydrofolate. Glycine + Tetrahydrofolate + NAD+ <=> 5,10-Methylenetetrahydrofolate + Ammonia + CO2 + NADH + H+ (R01221, EC 1.4.1.27). Catalysed by glycine cleavage system P protein (glycine dehydrogenase): gcvP; dihydrolipoyl dehydrogenase: lpdA; glycine cleavage system T protein (aminomethyltransferase): gcvT; glycine cleavage system H protein: gcvH (U9J23_13285).

Further reactions:
Links Enzyme N6-(dihydrolipoyl)lysine + 2-Methylpropanoyl-CoA and [Dihydrolipoyllysine-residue (2-methylpropanoyl)transferase] S-(2-methylpropanoyl)dihydrolipoyllysine. 2-Methylpropanoyl-CoA + Enzyme N6-(dihydrolipoyl)lysine <=> CoA + [Dihydrolipoyllysine-residue (2-methylpropanoyl)transferase] S-(2-methylpropanoyl)dihydrolipoyllysine (R02662, EC 2.3.1.168). Catalysed by 2-oxoisovalerate dehydrogenase E2 component (dihydrolipoyl transacylase): U9J23_08195.
Links Enzyme N6-(dihydrolipoyl)lysine + (S)-2-Methylbutanoyl-CoA and [Dihydrolipoyllysine-residue (2-methylpropanoyl)transferase] S-(2-methylbutanoyl)dihydrolipoyllysine. (S)-2-Methylbutanoyl-CoA + Enzyme N6-(dihydrolipoyl)lysine <=> CoA + [Dihydrolipoyllysine-residue (2-methylpropanoyl)transferase] S-(2-methylbutanoyl)dihydrolipoyllysine (R03174, EC 2.3.1.168). Catalysed by 2-oxoisovalerate dehydrogenase E2 component (dihydrolipoyl transacylase): U9J23_08195.
Links Enzyme N6-(dihydrolipoyl)lysine + 3-Methylbutanoyl-CoA and [Dihydrolipoyllysine-residue (2-methylpropanoyl)transferase] S-(3-methylbutanoyl)dihydrolipoyllysine. 3-Methylbutanoyl-CoA + Enzyme N6-(dihydrolipoyl)lysine <=> CoA + [Dihydrolipoyllysine-residue (2-methylpropanoyl)transferase] S-(3-methylbutanoyl)dihydrolipoyllysine (R04097, EC 2.3.1.168). Catalysed by 2-oxoisovalerate dehydrogenase E2 component (dihydrolipoyl transacylase): U9J23_08195.
2-Oxoglutarate + Thiamin diphosphate => 3-Carboxy-1-hydroxypropyl-ThPP. 2-Oxoglutarate + Thiamin diphosphate <=> 3-Carboxy-1-hydroxypropyl-ThPP + CO2 (R00621, EC 1.2.4.2). Catalysed by multifunctional 2-oxoglutarate metabolism enzyme: U9J23_06830.
3-Carboxy-1-hydroxypropyl-ThPP + Enzyme N6-(lipoyl)lysine <=> [Dihydrolipoyllysine-residue succinyltransferase] S-succinyldihydrolipoyllysine + Thiamin diphosphate (R03316, EC 1.2.4.2). Catalysed by multifunctional 2-oxoglutarate metabolism enzyme: U9J23_06830.
Links Thiamin diphosphate + 3-Methyl-2-oxobutanoic acid and 2-Methyl-1-hydroxypropyl-ThPP. 3-Methyl-2-oxobutanoic acid + Thiamin diphosphate <=> 2-Methyl-1-hydroxypropyl-ThPP + CO2 (R07599, EC 1.2.4.4). Catalysed by 2-oxoisovalerate dehydrogenase E1 component subunit alpha: pdhA (U9J23_08205); 2-oxoisovalerate dehydrogenase E1 component subunit beta: U9J23_08200; 2-oxoisovalerate dehydrogenase E1 component: U9J23_20465.
Links 2-Methyl-1-hydroxypropyl-ThPP + Enzyme N6-(lipoyl)lysine and Thiamin diphosphate + [Dihydrolipoyllysine-residue (2-methylpropanoyl)transferase] S-(2-methylpropanoyl)dihydrolipoyllysine. 2-Methyl-1-hydroxypropyl-ThPP + Enzyme N6-(lipoyl)lysine <=> [Dihydrolipoyllysine-residue (2-methylpropanoyl)transferase] S-(2-methylpropanoyl)dihydrolipoyllysine + Thiamin diphosphate (R07600, EC 1.2.4.4). Catalysed by 2-oxoisovalerate dehydrogenase E1 component subunit alpha: pdhA; 2-oxoisovalerate dehydrogenase E1 component subunit beta: U9J23_08200; 2-oxoisovalerate dehydrogenase E1 component: U9J23_20465.
Links Thiamin diphosphate + 4-Methyl-2-oxopentanoate and 3-Methyl-1-hydroxybutyl-ThPP. 4-Methyl-2-oxopentanoate + Thiamin diphosphate <=> 3-Methyl-1-hydroxybutyl-ThPP + CO2 (R07601, EC 1.2.4.4). Catalysed by 2-oxoisovalerate dehydrogenase E1 component subunit alpha: pdhA; 2-oxoisovalerate dehydrogenase E1 component subunit beta: U9J23_08200; 2-oxoisovalerate dehydrogenase E1 component: U9J23_20465.
Links 3-Methyl-1-hydroxybutyl-ThPP + Enzyme N6-(lipoyl)lysine and Thiamin diphosphate + [Dihydrolipoyllysine-residue (2-methylpropanoyl)transferase] S-(3-methylbutanoyl)dihydrolipoyllysine. 3-Methyl-1-hydroxybutyl-ThPP + Enzyme N6-(lipoyl)lysine <=> [Dihydrolipoyllysine-residue (2-methylpropanoyl)transferase] S-(3-methylbutanoyl)dihydrolipoyllysine + Thiamin diphosphate (R07602, EC 1.2.4.4). Catalysed by 2-oxoisovalerate dehydrogenase E1 component subunit alpha: pdhA; 2-oxoisovalerate dehydrogenase E1 component subunit beta: U9J23_08200; 2-oxoisovalerate dehydrogenase E1 component: U9J23_20465.
Links Thiamin diphosphate + (S)-3-Methyl-2-oxopentanoic acid and 2-Methyl-1-hydroxybutyl-ThPP. (S)-3-Methyl-2-oxopentanoic acid + Thiamin diphosphate <=> 2-Methyl-1-hydroxybutyl-ThPP + CO2 (R07603, EC 1.2.4.4). Catalysed by 2-oxoisovalerate dehydrogenase E1 component subunit alpha: pdhA; 2-oxoisovalerate dehydrogenase E1 component subunit beta: U9J23_08200; 2-oxoisovalerate dehydrogenase E1 component: U9J23_20465.
Links 2-Methyl-1-hydroxybutyl-ThPP + Enzyme N6-(lipoyl)lysine and Thiamin diphosphate + [Dihydrolipoyllysine-residue (2-methylpropanoyl)transferase] S-(2-methylbutanoyl)dihydrolipoyllysine. 2-Methyl-1-hydroxybutyl-ThPP + Enzyme N6-(lipoyl)lysine <=> [Dihydrolipoyllysine-residue (2-methylpropanoyl)transferase] S-(2-methylbutanoyl)dihydrolipoyllysine + Thiamin diphosphate (R07604, EC 1.2.4.4). Catalysed by 2-oxoisovalerate dehydrogenase E1 component subunit alpha: pdhA; 2-oxoisovalerate dehydrogenase E1 component subunit beta: U9J23_08200; 2-oxoisovalerate dehydrogenase E1 component: U9J23_20465.
[Dihydrolipoyllysine-residue succinyltransferase] S-succinyldihydrolipoyllysine => Succinyl-CoA + Enzyme N6-(dihydrolipoyl)lysine. Succinyl-CoA + Enzyme N6-(dihydrolipoyl)lysine <=> CoA + [Dihydrolipoyllysine-residue succinyltransferase] S-succinyldihydrolipoyllysine (R02570, EC 2.3.1.61). Catalysed by multifunctional 2-oxoglutarate metabolism enzyme: U9J23_06830.

Modules complete in this genome:
Glycine cleavage system (M00621)
Pyruvate oxidation, pyruvate => acetyl-CoA (M00307)
Lipoic acid biosynthesis, plants and bacteria, octanoyl-ACP => dihydrolipoyl-E2/H (M00881)
